One subsystem of enterocyte_BiGG (Anna-cell/mimeco), a genome-scale metabolic model of Homo sapiens: 22 reactions and 19 genes.
The model file names no subsystems; reactions are grouped by the subsystem or pathway that their identifiers have in BiGG, VMH, KEGG or MetaCyc, so a group may be only a fragment of its pathway.

reaction | equation | compartment | EC | gene rule | PMID
adenosylmethionine decarboxylase | proton + S-Adenosyl-L-methionine -> S-Adenosylmethioninamine + CO2 | cytosol | 4.1.1.50 | AMD1 | -
spermidine synthase | S-Adenosylmethioninamine + Putrescine -> proton + 5-Methylthioadenosine + Spermidine | cytosol | 2.5.1.16 | SRM | -
5'-methylthioadenosine phosphorylase | hydrogenphosphate + 5-Methylthioadenosine -> Adenine + 5-Methylthio-5-deoxy-D-ribose 1-phosphate | cytosol | 2.4.2.28 | MTAP | -
5-methylthioribose-1-phosphate isomerase | 5-Methylthio-5-deoxy-D-ribose 1-phosphate <-> 5-Methylthio-5-deoxy-D-ribulose 1-phosphate | cytosol | 5.3.1.23 | - | -
5-Methylthio-5-deoxy-D-ribulose 1-phosphate dehydratase | 5-Methylthio-5-deoxy-D-ribulose 1-phosphate -> H2O + 2,3-diketo-5-methylthio-1-phosphopentane | cytosol | 4.2.1.109 | - | -
2,3-diketo-5-methylthio-1-phosphopentane degradation reaction | O2 + H2O + 2,3-diketo-5-methylthio-1-phosphopentane -> 2 proton + hydrogenphosphate + 2-keto-4-methylthiobutyrate + Formate | cytosol | - | - | -
2-keto-4-methylthiobutyrate transamination | 2 proton + L-glutamine + 2-keto-4-methylthiobutyrate -> L-glutamate(1-) + L-methionine | cytosol | - | - | -
2-keto-4-methylthiobutyrate transamination | L-glutamate(1-) + 2-keto-4-methylthiobutyrate -> 2-Oxoglutarate + L-methionine | cytosol | 2.6.1.5, 2.6.1.57 | - | -
carbamoyl-phosphate synthase (glutamine-hydrolysing) | H2O + Bicarbonate + 2 ATP(4-) + L-glutamine -> 2 proton + L-glutamate(1-) + 2 ADP + hydrogenphosphate + Carbamoyl phosphate | cytosol | 6.3.5.5 | CAD | -
L-glutamate 5-semialdehyde dehydratase (spontaneous) | L-Glutamate 5-semialdehyde -> proton + H2O + 1-Pyrroline-5-carboxylate | cytosol | - | - | -
pyrroline-5-carboxylate reductase | 2 proton + Nicotinamide adenine dinucleotide phosphate - reduced + 1-Pyrroline-5-carboxylate -> Nicotinamide adenine dinucleotide phosphate + L-proline | cytosol | 1.5.1.2 | - | -
L-ProlineNAD+ 5-oxidoreductase | Nicotinamide adenine dinucleotide + L-proline -> 2 proton + Nicotinamide adenine dinucleotide - reduced + 1-Pyrroline-5-carboxylate | cytosol | 1.5.1.2, 1.5.99.8 | PRODH2 | -
Ornithine Decarboxylase | proton + Ornithine -> CO2 + Putrescine | cytosol | 4.1.1.17 | ODC1 | -
Putrescine:oxygen oxidoreductase (deaminating) | O2 + H2O + Putrescine -> 4-Aminobutanal + Ammonium + Hydrogen peroxide | cytosol | 1.4.3.10, 1.4.3.22, 1.4.3.6 | AOC1 or AOC2 or AOC3 or AOC2 | -
Aminobutyraldehyde dehydrogenase | H2O + 4-Aminobutanal + Nicotinamide adenine dinucleotide -> 2 proton + 4-Aminobutanoate + Nicotinamide adenine dinucleotide - reduced | cytosol | 1.2.1.-, 1.2.1.19, 1.2.1.3 | ALDH9A1 | -
argininosuccinate lyase | N(omega)-(L-Arginino)succinate <-> Fumarate + L-argininium(1+) | cytosol | 4.3.2.1 | ASL | -
Nitric Oxide Synthase (intermediate forming) | proton + Nicotinamide adenine dinucleotide phosphate - reduced + O2 + L-argininium(1+) -> H2O + Nicotinamide adenine dinucleotide phosphate + N-(omega)-Hydroxyarginine | cytosol | 1.14.13.39 | NOS3 or NOS2P2 or NOS1 or NOS2 or NOS2 or NOS2P1 | -
Nitric Oxide Synthase (NO forming) | Nicotinamide adenine dinucleotide phosphate - reduced + O2 + N-(omega)-Hydroxyarginine -> proton + H2O + Nicotinamide adenine dinucleotide phosphate + L-citrulline + Nitric oxide | cytosol | 1.14.13.39 | NOS3 or NOS2P2 or NOS1 or NOS2 or NOS2 or NOS2P1 | -
argininosuccinate synthase | ATP(4-) + L-aspartate(1-) + L-citrulline -> proton + AMP + Diphosphate + N(omega)-(L-Arginino)succinate | cytosol | 6.3.4.5 | ASS1 or ASS1 | -
pyrroline-5-carboxylate reductase (m) | 2 proton + Nicotinamide adenine dinucleotide phosphate - reduced + 1-Pyrroline-5-carboxylate -> Nicotinamide adenine dinucleotide phosphate + L-proline | mitochondrion | 1.5.1.2 | PYCR1 or PYCR1 | -
proline oxidase (NAD), mitochondrial | Nicotinamide adenine dinucleotide + L-proline -> Nicotinamide adenine dinucleotide - reduced + 2 proton + 1-Pyrroline-5-carboxylate | mitochondrion | 1.5.1.2, 1.5.99.8 | PRODH | -
pyrroline-5-carboxylate reductase (m) | Nicotinamide adenine dinucleotide - reduced + 2 proton + 1-Pyrroline-5-carboxylate -> Nicotinamide adenine dinucleotide + L-proline | mitochondrion | 1.5.1.2, 1.5.99.8 | PYCR1 or PYCR1 | -

Subsystem: Arginine and proline metabolism